# Cardiolipin Biosynthesis CL(20:5(5Z,8Z,11Z,14Z,17Z)/22:5(7Z,10Z,13Z,16Z,19Z)/22:5(7Z,10Z,13Z,16Z,19Z)/18:4(6Z,9Z,12Z,15Z)) (SMP0255146)

Organism: Homo sapiens
Category: Metabolite Pathway / Metabolic

## Description
Cardiolipin (CL) is an important component of the inner mitochondrial membrane where it constitutes about 20% of the total lipid composition. It is essential for the optimal function of numerous enzymes that are involved in mitochondrial energy metabolism (Wikipedia). Cardiolipin biosynthesis occurs mainly in the mitochondria, but there also exists an alternative synthesis route for CDP-diacylglycerol that takes place in the endoplasmic reticulum. This second route may supplement this pathway. All membrane-localized enzymes are coloured dark green in the image. First, dihydroxyacetone phosphate (or glycerone phosphate) from glycolysis is used by the cytosolic enzyme glycerol-3-phosphate dehydrogenase [NAD(+)] to synthesize sn-glycerol 3-phosphate. Second, the mitochondrial outer membrane enzyme glycerol-3-phosphate acyltransferase esterifies an acyl-group to the sn-1 position of sn-glycerol 3-phosphate to form 1-acyl-sn-glycerol 3-phosphate (lysophosphatidic acid or LPA). Third, the enzyme 1-acyl-sn-glycerol-3-phosphate acyltransferase converts LPA into phosphatidic acid (PA or 1,2-diacyl-sn-glycerol 3-phosphate) by esterifying an acyl-group to the sn-2 position of the glycerol backbone. PA is then transferred to the inner mitochondrial membrane to continue cardiolipin synthesis. Fourth, magnesium-dependent phosphatidate cytidylyltransferase catalyzes the conversion of PA into CDP-diacylglycerol. Fifth, CDP-diacylglycerol--glycerol-3-phosphate 3-phosphatidyltransferase synthesizes phosphatidylglycerophosphate (PGP). Sixth, phosphatidylglycerophosphatase and protein-tyrosine phosphatase dephosphorylates PGP to form phosphatidylglycerol (PG). Last, cardiolipin synthase catalyzes the synthesis of cardiolipin by transferring a phosphatidyl group from a second CDP-diacylglycerol to PG. It requires a divalent metal cation cofactor.

## Reactions among these elements
1. Dihydroxyacetone phosphate + NADH => Glycerol 3-phosphate + NAD; catalyst: Glycerol-3-phosphate dehydrogenase [NAD(+)], cytoplasmic (GPD1)
2. Eicosapentaenoyl-CoA + Glycerol 3-phosphate => Coenzyme A + LysoPA(20:5(5Z,8Z,11Z,14Z,17Z)/0:0); catalyst: Glycerol-3-phosphate acyltransferase (GPAM)
3. LysoPA(20:5(5Z,8Z,11Z,14Z,17Z)/0:0) + Clupanodonoyl-CoA => Coenzyme A + PA(20:5(5Z,8Z,11Z,14Z,17Z)/22:5(7Z,10Z,13Z,16Z,19Z)); catalyst: 1-Acyl-sn-glycerol-3-phosphate acyltransferase epsilon

## Proteins
Glycerol-3-phosphate dehydrogenase [NAD(+)], cytoplasmic (GPD1, P21695); 1-Acyl-sn-glycerol-3-phosphate acyltransferase epsilon (AGPAT5, Q9NUQ2); Phosphatidate cytidylyltransferase 2 (CDS2, O95674); CDP-diacylglycerol--glycerol-3-phosphate 3-phosphatidyltransferase, mitochondrial (PGS1, Q32NB8); Phosphatidylglycerophosphatase and protein-tyrosine phosphatase 1 (PTPMT1, Q8WUK0); Cardiolipin synthase (CRLS1, Q9UJA2); Glycerol-3-phosphate acyltransferase

## Genes in the diagram
GPAM

## Metabolites
Clupanodonoyl-CoA; Coenzyme A; Cytidine monophosphate; Cytidine triphosphate; Dihydroxyacetone phosphate; Eicosapentaenoyl-CoA; Glycerol 3-phosphate; Hydrogen Ion; LysoPA(20:5(5Z,8Z,11Z,14Z,17Z)/0:0); NAD; NADH; PA(20:5(5Z,8Z,11Z,14Z,17Z)/22:5(7Z,10Z,13Z,16Z,19Z)); PG(16:0/16:0); Phosphate; Pyrophosphate; Water

## References
PMID 16678169, PMID 21173190, PMID 22409430, PMID 16460752, PMID 24549054, PMID 7772607, PMID 14702039, PMID 17974005